PHAs Metabolism in an organism or community that the file does not name
Subsystem of AP024503 (sDiegoMart/coralme), a genome-scale metabolic model of an organism or community that the file does not name. It holds 21 reactions and 1 gene.
The model file names no subsystems; reactions are grouped by the subsystem or pathway that their identifiers have in BiGG, VMH, KEGG or MetaCyc, so a group may be only a fragment of its pathway.

1. 3R  3 Hydroxyacyl CoANADP oxidoreductase, EC 1.1.1.36, 1.1.1.100
   H+ + NADPH + 3-Oxodecanoyl-CoA <=> NADP+ + (R)-Hydroxydecanoyl-CoA  (cytosol)
   Genes: G_PA14_25660

2. R  Hydroxyacyl CoANADP oxidoreductase, EC 1.1.1.100
   H+ + NADPH + 3-Oxododecanoyl-CoA <=> NADP+ + (R)-3-Hydroxydodecanoyl-CoA  (cytosol)
   Genes: G_PA14_25660

3. 3R  3 Hydroxyacyl CoANADP oxidoreductase, EC 1.1.1.36, 1.1.1.100
   H+ + NADPH + 3-Oxotetradecanoyl-CoA <=> NADP+ + (R)-3-hydroxytetradecanoyl-coa  (cytosol)
   Genes: G_PA14_25660

4. 3R  3 Hydroxyacyl CoANADP oxidoreductase, EC 1.1.1.36, 1.1.1.100
   H+ + NADPH + 3-Oxohexanoyl-CoA <=> NADP+ + (R)-Hydroxyhexanoyl-CoA  (cytosol)
   Genes: G_PA14_25660

5. 3R  3 Hydroxyacyl CoANADP oxidoreductase, EC 1.1.1.36, 1.1.1.100
   H+ + NADPH + 3-Oxooctanoyl-CoA <=> NADP+ + (R)-Hydroxyoctanoyl-CoA  (cytosol)
   Genes: G_PA14_25660

6. 3R  3 Hydroxyacyl CoANADP oxidoreductase, EC 1.1.1.100
   H+ + NADPH + 3 oxo 4Z decenoyl CoA <=> NADP+ + 3 Hydroxy 4Z decenoyl CoA  (cytosol)
   Genes: G_PA14_25660

7. R  Hydroxyacyl CoANADP oxidoreductase, EC 1.1.1.100
   H+ + NADPH + 3 oxo 5Z 8Z tetradec dienyl CoA <=> NADP+ + 3 hydroxy 5Z 8Z tetradecedienyl CoA  (cytosol)
   Genes: G_PA14_25660

8. R  Hydroxyacyl CoANADP oxidoreductase, EC 1.1.1.100
   H+ + NADPH + 3 Oxophenylheptanoyl CoA <=> NADP+ + 3 Hydroxyphenylheptanoyl CoA  (cytosol)
   Genes: G_PA14_25660

9. 3R  3 Hydroxyacyl CoANADP oxidoreductase, EC 1.1.1.100
   H+ + NADPH + 3 oxoheptanoyl CoA <=> NADP+ + 3 Hydroxyheptanoyl CoA  (cytosol)
   Genes: G_PA14_25660

10. R  Hydroxyacyl CoANADP oxidoreductase, EC 1.1.1.100
   H+ + NADPH + 3 Oxophenyloctanoyl CoA <=> NADP+ + 3 Hydroxyphenyloctanoyl CoA  (cytosol)
   Genes: G_PA14_25660

11. R  Hydroxyacyl CoANADP oxidoreductase, EC 1.1.1.100
   H+ + NADPH + 3 oxo 5Z dodedecenyl CoA <=> NADP+ + (R)-Hydroxydodecanoyl-5-en-CoA  (cytosol)
   Genes: G_PA14_25660

12. R  Hydroxyacyl CoANADP oxidoreductase, EC 1.1.1.100
   H+ + NADPH + 3 Oxophenylnonanoyl CoA <=> NADP+ + 3 Hydroxyphenylnonanoyl CoA  (cytosol)
   Genes: G_PA14_25660

13. R  Hydroxyacyl CoANADP oxidoreductase, EC 1.1.1.100
   H+ + NADPH + 3 Oxophenylhexanoyl CoA <=> NADP+ + 3 Hydroxyphenylhexanoyl CoA  (cytosol)
   Genes: G_PA14_25660

14. R  Hydroxyacyl CoANADP oxidoreductase, EC 1.1.1.100
   H+ + NADPH + 3 oxo 6Z dodedecenyl CoA <=> NADP+ + 3 hydroxy 6Z dodedecenyl CoA  (cytosol)
   Genes: G_PA14_25660

15. 3R  3 Hydroxyacyl CoANADP oxidoreductase, EC 1.1.1.100
   H+ + NADPH + 3 Oxononanoyl CoA <=> NADP+ + 3 Hydroxynonanoyl CoA  (cytosol)
   Genes: G_PA14_25660

16. R  Hydroxyacyl CoANADP oxidoreductase, EC 1.1.1.100
   H+ + NADPH + 3 Oxo 6 acetylthiohexanoyl CoA <=> NADP+ + 3 Hydroxy 6 acetylthiohexanoyl CoA  (cytosol)
   Genes: G_PA14_25660

17. R  Hydroxyacyl CoANADP oxidoreductase, EC 1.1.1.100
   H+ + NADPH + 3 oxo 5Z tetradecenyl CoA <=> NADP+ + 3 hydroxy 5Z tetradecenyl CoA  (cytosol)
   Genes: G_PA14_25660

18. R  Hydroxyacyl CoANADP oxidoreductase, EC 1.1.1.100
   H+ + NADPH + 3 oxo 7Z tetradecenyl CoA <=> NADP+ + (R)-3-hydroxy-cis-myristol-7-eoyl-CoA  (cytosol)
   Genes: G_PA14_25660

19. R  Hydroxyacyl CoANADP oxidoreductase, EC 1.1.1.100
   H+ + NADPH + 3 Oxophenylbutanoyl CoA <=> NADP+ + 3 Hydroxyphenylbutanoyl CoA  (cytosol)
   Genes: G_PA14_25660

20. R  Hydroxyacyl CoANADP oxidoreductase, EC 1.1.1.100
   H+ + NADPH + 3 Oxophenylpentanoyl CoA <=> NADP+ + 3 Hydroxyphenylpentanoyl CoA  (cytosol)
   Genes: G_PA14_25660

21. R  Hydroxyacyl CoANADP oxidoreductase, EC 1.1.1.100
   H+ + NADPH + 3 Oxophenyldecanoyl CoA <=> NADP+ + 3 Hydroxyphenyldecanoyl CoA  (cytosol)
   Genes: G_PA14_25660